Fatty acid oxidation in Homo sapiens (part 2 of 3)
Subsystem of blankName (saracardoso/Metabolic_Models), a genome-scale metabolic model of Homo sapiens. It holds 455 reactions and 65 genes.

161. Fatty Acid Beta Oxidation (C16->C16Oh), Mitochondrial (MAR05329)
   FAD + H2O + palmitoyl-CoA => FADH2 + 3-Hydroxyhexadecanoyl Coenzyme A  (mitochondria)
   Genes: ACADVL and HADHA
   Evidence: PMID 9510849, 10657369

162. Transport of 3-Hydroxyhexadecanoylcoa from Mitochondria into the Cytosol (MAR06491)
   3-Hydroxyhexadecanoyl Coenzyme A [mitochondria] <=> 3-Hydroxyhexadecanoyl Coenzyme A [cytosol]
   Genes: DBI
   Evidence: PMID 20511713, 11859412, 16908521, 8001684

163. Fatty Acid Beta Oxidation (C18->C18Oh), Mitochondrial (MAR05371)
   FAD + H2O + stearoyl-CoA => FADH2 + (S)-3-Hydroxyoctadecanoyl Coenzyme A  (mitochondria)
   Genes: ACADVL and HADHA
   Evidence: PMID 11751554

164. Transport of (S)-3-Hydroxyoctadecanoyl Coenzyme A from Mitochondria into the Cytosol (MAR06528)
   (S)-3-Hydroxyoctadecanoyl Coenzyme A [mitochondria] <=> (S)-3-Hydroxyoctadecanoyl Coenzyme A [cytosol]
   Genes: DBI
   Evidence: PMID 20511713, 11859412, 16908521, 8001684

165. Beta Oxidation of Fatty Acid (MAR00874), EC 4.2.1.74
   CoA + dihomo-gamma-linolenoyl-CoA + FAD + H2O + NAD+ => acetyl-CoA + FADH2 + gamma-linolenoyl-CoA + H+ + NADH  (mitochondria)
   Genes: ACADM or ACADS Closed in the default model.

166. Beta Oxidation of Fatty Acid (MAR00799), EC 4.2.1.74
   5 CoA + gamma-linolenoyl-CoA + 5 H2O + 5 NAD+ + 2 O2 => 5 acetyl-CoA + 5 H+ + 2 H2O2 + 5 NADH + octanoyl-CoA  (mitochondria)
   Genes: ACADM or ACADS Closed in the default model.

167. Fatty Acid Beta Oxidation (C18:3->C16:3), Mitochondrial (MAR05358)
   CoA + FAD + gamma-linolenoyl-CoA + H2O + NAD+ => acetyl-CoA + FADH2 + H+ + NADH + 4,7,10-Hexadecatrienoyl Coenzyme A  (mitochondria)
   Genes: ACADVL and HADHA and HADHB
   Evidence: PMID 20195903, 20490924, 17143551

168. Fatty Acid Beta Oxidation (C16:3->C16:4), Mitochondrial (MAR05195)
   FAD + 4,7,10-Hexadecatrienoyl Coenzyme A => FADH2 + 2,4,7,10-Hexadecatetraenoyl Coenzyme A  (mitochondria)
   Genes: ACADVL
   Evidence: PMID 17374501

169. Fatty Acid Beta Oxidation (C16:4->C16:3), Mitochondrial (MAR05302)
   H+ + NADPH + 2,4,7,10-Hexadecatetraenoyl Coenzyme A => NADP+ + 3,7,10-Hexadecatrienoyl Coenzyme A  (mitochondria)
   Genes: DECR1
   Evidence: PMID 7818482

170. Isomerization (C16:3), Mitochondrial (MAR05229)
   3,7,10-Hexadecatrienoyl Coenzyme A => 2,7,10-Hexadecatrienoyl Coenzyme A  (mitochondria)
   Genes: ECI1
   Evidence: PMID 15351645

171. Fatty Acid Beta Oxidation (C16:3->C14:2), Mitochondrial (MAR05208)
   CoA + H2O + NAD+ + 2,7,10-Hexadecatrienoyl Coenzyme A => acetyl-CoA + H+ + NADH + 5,8-Tetradecadienoyl Coenzyme A  (mitochondria)
   Genes: HADHA and HADHB
   Evidence: PMID 20195903, 20490924, 17143551

172. Fatty Acid Beta Oxidation (C14:2->C12:2), Mitochondrial (MAR05123)
   CoA + FAD + H2O + NAD+ + 5,8-Tetradecadienoyl Coenzyme A => acetyl-CoA + FADH2 + H+ + NADH + 3,6-Dodecadienoyl Coenzyme A  (mitochondria)
   Genes: ACADVL and HADHA and HADHB
   Evidence: PMID 20195903, 20490924, 17143551

173. Isomerization (C12:2), Mitochondrial (MAR05075)
   3,6-Dodecadienoyl Coenzyme A => 2,6-Dodecadienoyl Coenzyme A  (mitochondria)
   Genes: ECI1
   Evidence: PMID 15351645

174. Fatty Acid Beta Oxidation (C12:2->C10:1), Mitochondrial (MAR05072)
   CoA + H2O + NAD+ + 2,6-Dodecadienoyl Coenzyme A => 4-cis-decenoyl-CoA + acetyl-CoA + H+ + NADH  (mitochondria)
   Genes: ECHS1 and HADH and ACAA2
   Evidence: PMID 20195903, 20490924, 17143551

175. Acyl Coenzyme A Oxidase (MAR04003), EC 1.3.3.6
   4-cis-decenoyl-CoA + O2 => 2-trans-4-cis-decadienoyl-CoA + H2O2  (mitochondria)
   Genes: ACOX1
   Evidence: PMID 11356164, 7775433 Closed in the default model.

176. Reduction (C10:2->C10:1), Mitochondrial (MAR04970)
   2-trans-4-cis-decadienoyl-CoA + H+ + NADPH => NADP+ + trans-3-decenoyl-CoA  (mitochondria)
   Genes: DECR1
   Evidence: PMID 7818482

177. Beta Oxidation Fatty Acid (MAR00922), EC 4.2.1.74
   (8Z,11Z,14Z,17Z)-eicosatetraenoyl-CoA + CoA + FAD + H2O + NAD+ => (6Z,9Z,12Z,15Z)-octadecatetraenoyl-CoA + acetyl-CoA + FADH2 + H+ + NADH  (mitochondria)
   Genes: ACADM or ACADS Closed in the default model.

178. Beta Oxidation of Fatty Acid (MAR00818), EC 4.2.1.74
   (6Z,9Z,12Z,15Z)-octadecatetraenoyl-CoA + 5 CoA + FAD + 5 H2O + 5 NAD+ => 5 acetyl-CoA + FADH2 + 5 H+ + 5 NADH + octanoyl-CoA  (mitochondria)
   Genes: ACADM or ACADS Closed in the default model.

179. Fatty Acid Beta Oxidation (C18:4->C16:4), Mitochondrial (MAR05365)
   (6Z,9Z,12Z,15Z)-octadecatetraenoyl-CoA + CoA + FAD + H2O + NAD+ => acetyl-CoA + FADH2 + H+ + NADH + 4,7,10,13-Hexadecatetraenoyl Coenzyme A  (mitochondria)
   Genes: ACADVL and HADHA and HADHB
   Evidence: PMID 20195903, 20490924, 17143551

180. Fatty Acid Beta Oxidation (C16:4->C16:5), Mitochondrial (MAR05298)
   FAD + 4,7,10,13-Hexadecatetraenoyl Coenzyme A => FADH2 + 2,4,7,10,13-Hexadecapentaenoyl Coenzyme A  (mitochondria)
   Genes: ACADVL
   Evidence: PMID 17374501

181. Fatty Acid Beta Oxidation (C16:5->C16:4), Mitochondrial (MAR05312)
   H+ + NADPH + 2,4,7,10,13-Hexadecapentaenoyl Coenzyme A => NADP+ + 3,7,10,13-Hexadecatetraenoyl Coenzyme A  (mitochondria)
   Genes: DECR1
   Evidence: PMID 7818482

182. Isomerization (C16:4), Mitochondrial (MAR05306)
   3,7,10,13-Hexadecatetraenoyl Coenzyme A => 2,7,10,13-Hexadecatetraenoyl Coenzyme A  (mitochondria)
   Genes: ECI1
   Evidence: PMID 15351645

183. Fatty Acid Beta Oxidation (C16:4->C14:3), Mitochondrial (MAR05242)
   CoA + H2O + NAD+ + 2,7,10,13-Hexadecatetraenoyl Coenzyme A => acetyl-CoA + H+ + NADH + 5,8,11-Tetradecatrienoyl Coenzyme A  (mitochondria)
   Genes: HADHA and HADHB
   Evidence: PMID 20195903, 20490924, 17143551

184. Beta Oxidation of Long Chain Fatty Acid (MAR00930), EC 4.2.1.74
   (7Z,10Z,13Z,16Z)-docosatetraenoyl-CoA + CoA + FAD + H2O + NAD+ => acetyl-CoA + arachidonyl-CoA + FADH2 + H+ + NADH  (mitochondria)
   Genes: ACADM or ACADS Closed in the default model.

185. Beta Oxidation of Long Chain Fatty Acid (MAR00916), EC 1.3.99.3
   arachidonyl-CoA + 9 CoA + 5 FAD + 9 H2O + 9 NAD+ => 10 acetyl-CoA + 5 FADH2 + 9 H+ + 9 NADH  (mitochondria)
   Genes: ACADM or ACADS
   Evidence: PMID 2565344, 3035565 Closed in the default model.

186. Beta Oxidation of Long Chain Fatty Acid (MAR00965), EC 4.2.1.74
   (4Z,7Z,10Z,13Z,16Z)-docosapentaenoyl-CoA + CoA + H2O + NAD+ + O2 => (5Z,8Z,11Z,14Z,17Z)-eicosapentaenoyl-CoA + acetyl-CoA + H+ + H2O2 + NADH  (mitochondria)
   Genes: ACADM or ACADS Closed in the default model.

187. Beta Oxidation of Fatty Acid (MAR00923), EC 4.2.1.74
   (5Z,8Z,11Z,14Z,17Z)-eicosapentaenoyl-CoA + CoA + H2O + NAD+ => (6Z,9Z,12Z,15Z)-octadecatetraenoyl-CoA + acetyl-CoA + H+ + NADH  (mitochondria)
   Genes: ACADM or ACADS Closed in the default model.

188. Beta Oxidation of Long Chain Fatty Acid (MAR00970), EC 4.2.1.74
   (4Z,7Z,10Z,13Z,16Z,19Z)-docosahexaenoyl-CoA + CoA + H2O + NAD+ => (5Z,8Z,11Z,14Z,17Z)-eicosapentaenoyl-CoA + acetyl-CoA + H+ + NADH  (mitochondria)
   Genes: ACADM or ACADS
   Evidence: PMID 2565344, 3035565 Closed in the default model.

189. Beta Oxidation of Long Chain Fatty Acid (MAR00975), EC 4.2.1.74
   (15Z)-tetracosenoyl-CoA + 3 CoA + 3 H2O + 3 NAD+ + 3 O2 => 3 acetyl-CoA + 3 H+ + 3 H2O2 + 3 NADH + oleoyl-CoA  (peroxisome)
   Genes: (ACAA1 and HSD17B4 and ACOX1) or (ACAA1 and EHHADH and ACOX1)

190. Acetyl Coenzyme A C-Acyltransferase (MAR03483), EC 2.3.1.16
   3-oxo-all-cis-6,9,12,15,18-tetracosapentaenoyl-CoA + CoA + 2 H+ <=> acetyl-CoA + (7Z,10Z,13Z,16Z)-docosatetraenoyl-CoA  (peroxisome)
   Genes: ACAA1
   Evidence: PMID 11734209

191. Beta Oxidation of Long Chain Fatty Acid (MAR00952), EC 4.2.1.74
   CoA + H2O + NAD+ + O2 + (7Z,10Z,13Z,16Z)-docosatetraenoyl-CoA => acetyl-CoA + arachidonyl-CoA + H+ + H2O2 + NADH  (peroxisome)
   Genes: (ACAA1 and HSD17B4 and ACOX1) or (ACAA1 and EHHADH and ACOX1)

192. Palmitoyl Coenzyme A:L-Carnitine O-Palmitoyltransferase (MAR02123), EC 2.3.1.21
   arachidonyl-CoA + L-carnitine => CoA + arachidonyl-carnitine  (peroxisome)
   Genes: CPT1A and CPT2
   Evidence: PMID 1735445, 1988962, 2355017, 6361812, 7892212

193. Beta Oxidation of Long Chain Fatty Acid (MAR00977), EC 4.2.1.74
   (9Z,12Z,15Z,18Z)-tetracosatetraenoyl-CoA + CoA + H2O + NAD+ + O2 => acetyl-CoA + H+ + H2O2 + NADH + (7Z,10Z,13Z,16Z)-docosatetraenoyl-CoA  (peroxisome)
   Genes: (ACAA1 and HSD17B4 and ACOX1) or (ACAA1 and EHHADH and ACOX1)

194. Beta Oxidation of Long Chain Fatty Acid (MAR00978), EC 4.2.1.74
   (9Z,12Z,15Z,18Z,21Z)-tetracosapentaenoyl-CoA + CoA + H2O + NAD+ + O2 => acetyl-CoA + H+ + H2O2 + NADH + (7Z,10Z,13Z,16Z,19Z)-docosapentaenoyl-CoA  (peroxisome)
   Genes: (ACAA1 and HSD17B4 and ACOX1) or (ACAA1 and EHHADH and ACOX1)

195. Beta Oxidation of Long Chain Fatty Acid (MAR00982), EC 4.2.1.74
   (6Z,9Z,12Z,15Z,18Z)-tetracosapentaenoyl-CoA + CoA + H2O + NAD+ + O2 => (4Z,7Z,10Z,13Z,16Z)-docosapentaenoyl-CoA + acetyl-CoA + H+ + H2O2 + NADH  (peroxisome)
   Genes: (ACAA1 and HSD17B4 and ACOX1) or (ACAA1 and EHHADH and ACOX1)

196. Beta Oxidation of Long Chain Fatty Acid (MAR00968), EC 4.2.1.74
   (4Z,7Z,10Z,13Z,16Z)-docosapentaenoyl-CoA + CoA + H2O + NAD+ + O2 => acetyl-CoA + H+ + H2O2 + NADH + (5Z,8Z,11Z,14Z,17Z)-eicosapentaenoyl-CoA  (peroxisome)
   Genes: (ACAA1 and HSD17B4 and ACOX1) or (ACAA1 and EHHADH and ACOX1)

197. Beta Oxidation of Long Chain Fatty Acid (MAR00927), EC 4.2.1.74
   CoA + H2O + NAD+ + (5Z,8Z,11Z,14Z,17Z)-eicosapentaenoyl-CoA => acetyl-CoA + H+ + NADH + (6Z,9Z,12Z,15Z)-octadecatetraenoyl-CoA  (peroxisome)
   Genes: (ACAA1 and EHHADH and ACOX1) or (ACAA1 and HSD17B4 and ACOX1)

198. Beta Oxidation of Long Chain Fatty Acid (MAR00833), EC 4.2.1.74
   5 CoA + 5 H2O + 5 NAD+ + O2 + (6Z,9Z,12Z,15Z)-octadecatetraenoyl-CoA => 5 acetyl-CoA + 5 H+ + H2O2 + 5 NADH + octanoyl-CoA  (peroxisome)
   Genes: (ACAA1 and HSD17B4 and ACOX1) or (ACAA1 and EHHADH and ACOX1)

199. Fatty Acid Beta Oxidation (C8->C6), Peroxisomal (MAR06344)
   CoA + H2O + NAD+ + O2 + octanoyl-CoA => acetyl-CoA + H+ + H2O2 + hexanoyl-CoA + NADH  (peroxisome)
   Genes: ACAA1 and EHHADH and HSD17B4 and ACOX1
   Evidence: PMID 11411544

200. Fatty Acid Beta Oxidation (C6->C4), Peroxisomal (MAR06284)
   CoA + H2O + hexanoyl-CoA + NAD+ + O2 => acetyl-CoA + butyryl-CoA + H+ + H2O2 + NADH  (peroxisome)
   Genes: ACAA1 and EHHADH and HSD17B4 and ACOX1
   Evidence: PMID 11356164

201. Acylcoa Hydrolase, Peroxisome (MAR10377)
   H2O + hexanoyl-CoA => CoA + H+ + Hexanoate (N-C6:0)  (peroxisome) Closed in the default model.

202. Fatty Acid Beta Oxidation (C18:4->C16:4), Peroxisomal (MAR05366)
   CoA + H2O + NAD+ + O2 + (6Z,9Z,12Z,15Z)-octadecatetraenoyl-CoA => acetyl-CoA + H+ + H2O2 + NADH + 4,7,10,13-Hexadecatetraenoyl Coenzyme A  (peroxisome)
   Genes: ACAA1 and EHHADH and HSD17B4 and ACOX1
   Evidence: PMID 20558530

203. Fatty Acid Beta Oxidation (C16:4->C16:5), Peroxisomal (MAR05300)
   O2 + 4,7,10,13-Hexadecatetraenoyl Coenzyme A => H2O2 + 2,4,7,10,13-Hexadecapentaenoyl Coenzyme A  (peroxisome)
   Genes: ACOX1
   Evidence: PMID 18536048, 17458872

204. Fatty Acid Beta Oxidation (C16:5->C16:4), Peroxisomal (MAR05321)
   H+ + NADPH + 2,4,7,10,13-Hexadecapentaenoyl Coenzyme A => NADP+ + 3,7,10,13-Hexadecatetraenoyl Coenzyme A  (peroxisome)
   Genes: DECR2
   Evidence: PMID 11514237

205. Isomerization (C16:4), Peroxisomal (MAR05309)
   3,7,10,13-Hexadecatetraenoyl Coenzyme A => 2,7,10,13-Hexadecatetraenoyl Coenzyme A  (peroxisome)
   Genes: EHHADH or ECI2
   Evidence: PMID 1495956, 2303409, 10419495, 3582650

206. Fatty Acid Beta Oxidation (C16:4->C14:3), Peroxisomal (MAR05256)
   CoA + H2O + NAD+ + 2,7,10,13-Hexadecatetraenoyl Coenzyme A => acetyl-CoA + H+ + NADH + 5,8,11-Tetradecatrienoyl Coenzyme A  (peroxisome)
   Genes: ACAA1 and EHHADH and HSD17B4
   Evidence: PMID 7876265, 20558530

207. Fatty Acid Beta Oxidation (C14:3->C12:3), Peroxisomal (MAR05178)
   CoA + H2O + NAD+ + O2 + 5,8,11-Tetradecatrienoyl Coenzyme A => acetyl-CoA + H+ + H2O2 + NADH + 3,6,9-Dodecatrienoyl Coenzyme A  (peroxisome)
   Genes: ACAA1 and EHHADH and HSD17B4 and ACOX1
   Evidence: PMID 20558530

208. Isomerization (C12:3), Peroxisomal (MAR05093)
   3,6,9-Dodecatrienoyl Coenzyme A => 2,6,9-Dodecatrienoyl Coenzyme A  (peroxisome)
   Genes: EHHADH or ECI2
   Evidence: PMID 1495956, 2303409, 10419495, 3582650

209. Fatty Acid Beta Oxidation (C12:3->C10:2), Peroxisomal (MAR05086)
   CoA + H2O + NAD+ + 2,6,9-Dodecatrienoyl Coenzyme A => acetyl-CoA + H+ + NADH + 4,7-Decadienoyl Coenzyme A  (peroxisome)
   Genes: ACAA1 and EHHADH and HSD17B4
   Evidence: PMID 20558530, 20064629

210. Fatty Acid Beta Oxidation (C10:2->C10:3), Peroxisomal (MAR04981)
   O2 + 4,7-Decadienoyl Coenzyme A => H2O2 + 2,4,7-Decatrienoyl Coenzyme A  (peroxisome)
   Genes: ACOX1
   Evidence: PMID 18536048, 17458872

211. Fatty Acid Beta Oxidation (C10:3->C10:2), Peroxisomal (MAR05017)
   H+ + NADPH + 2,4,7-Decatrienoyl Coenzyme A => NADP+ + 3,7-Decadienoyl Coenzyme A  (peroxisome)
   Genes: DECR2
   Evidence: PMID 11514237

212. Isomerization (C10:2), Peroxisomal (MAR04991)
   3,7-Decadienoyl Coenzyme A => 2,7-Decadienoyl Coenzyme A  (peroxisome)
   Genes: EHHADH or ECI2
   Evidence: PMID 1495956, 2303409, 10419495, 3582650

213. Fatty Acid Beta Oxidation (C10:2->C8:1), Peroxisomal (MAR04987)
   CoA + H2O + NAD+ + 2,7-Decadienoyl Coenzyme A => acetyl-CoA + H+ + NADH + 5-Octenoyl Coenzyme A  (peroxisome)
   Genes: ACAA1 and EHHADH and HSD17B4
   Evidence: PMID 20558530

214. Fatty Acid Beta Oxidation (C8:1->C6:1), Peroxisomal (MAR06322)
   CoA + H2O + NAD+ + O2 + 5-Octenoyl Coenzyme A => acetyl-CoA + H+ + H2O2 + NADH + 3-Hexenoyl Coenzyme A  (peroxisome)
   Genes: ACAA1 and EHHADH and HSD17B4 and ACOX1
   Evidence: PMID 20558530

215. Isomerization (C6:1), Peroxisomal (MAR06282)
   3-Hexenoyl Coenzyme A => (2E)-hexenoyl-CoA  (peroxisome)
   Genes: EHHADH or ECI2
   Evidence: PMID 1495956, 2303409, 10419495, 3582650

216. Fatty Acid Beta Oxidation (C6:1->C4:0), Peroxisomal (MAR06280)
   (2E)-hexenoyl-CoA + CoA + H2O + NAD+ => acetyl-CoA + butyryl-CoA + H+ + NADH  (peroxisome)
   Genes: ACAA1 and EHHADH and HSD17B4
   Evidence: PMID 20064629

217. Fatty Acid Beta Oxidation (C22:5->C22:6), Peroxisomal (MAR05382)
   (4Z,7Z,10Z,13Z,16Z)-docosapentaenoyl-CoA + O2 => H2O2 + 2,4,7,10,13,16-Docosahexenoyl Coenzyme A  (peroxisome)
   Genes: ACOX1
   Evidence: PMID 18536048, 17458872

218. Fatty Acid Beta Oxidation (C22:6->C22:5), Peroxisomal (MAR05405)
   H+ + NADPH + 2,4,7,10,13,16-Docosahexenoyl Coenzyme A => NADP+ + 3,7,10,13,16-Docosapentenoyl Coenzyme A  (peroxisome)
   Genes: DECR2
   Evidence: PMID 11514237

219. Isomerization (C22:5), Peroxisomal (MAR05402)
   3,7,10,13,16-Docosapentenoyl Coenzyme A => 2,7,10,13,16-Docosapentenoyl Coenzyme A  (peroxisome)
   Genes: EHHADH or ECI2
   Evidence: PMID 1495956, 2303409, 10419495, 3582650

220. Fatty Acid Beta Oxidation (C22:5->C20:4), Peroxisomal (MAR05379)
   CoA + H2O + NAD+ + 2,7,10,13,16-Docosapentenoyl Coenzyme A => acetyl-CoA + H+ + NADH + 5,8,11,14-Eicosatetraenoyl Coenzyme A  (peroxisome)
   Genes: ACAA1 and EHHADH and HSD17B4
   Evidence: PMID 20064629

221. Fatty Acid Beta Oxidation (C20:4->C20:5), Peroxisomal (MAR05374)
   O2 + 5,8,11,14-Eicosatetraenoyl Coenzyme A => H2O2 + 2,5,8,11,14-Eicosapentaenoyl Coenzyme A  (peroxisome)
   Genes: ACOX1
   Evidence: PMID 18536048, 17458872

222. Fatty Acid Beta Oxidation (C20:5->C18:4), Peroxisomal (MAR05375)
   CoA + H2O + NAD+ + 2,5,8,11,14-Eicosapentaenoyl Coenzyme A => acetyl-CoA + H+ + NADH + 3,6,9,12-Octadecatetraenoyl Coenzyme A  (peroxisome)
   Genes: ACAA1 and EHHADH and HSD17B4
   Evidence: PMID 20064629

223. Isomerization (C18:4), Peroxisomal (MAR05368)
   3,6,9,12-Octadecatetraenoyl Coenzyme A => 2,6,9,12-Octadecatetraenoyl Coenzyme A  (peroxisome)
   Genes: EHHADH or ECI2
   Evidence: PMID 1495956, 2303409, 10419495, 3582650

224. Fatty Acid Beta Oxidation (C18:4->C16:3), Peroxisomal (MAR05364)
   CoA + H2O + NAD+ + 2,6,9,12-Octadecatetraenoyl Coenzyme A => acetyl-CoA + H+ + NADH + 4,7,10-Hexadecatrienoyl Coenzyme A  (peroxisome)
   Genes: ACAA1 and EHHADH and HSD17B4
   Evidence: PMID 20064629

225. Fatty Acid Beta Oxidation (C16:3->C16:4), Peroxisomal (MAR05196)
   O2 + 4,7,10-Hexadecatrienoyl Coenzyme A => H2O2 + 2,4,7,10-Hexadecatetraenoyl Coenzyme A  (peroxisome)
   Genes: ACOX1
   Evidence: PMID 18536048, 17458872

226. Fatty Acid Beta Oxidation (C16:4->C16:3), Peroxisomal (MAR05293)
   H+ + NADPH + 2,4,7,10-Hexadecatetraenoyl Coenzyme A => NADP+ + 3,7,10-Hexadecatrienoyl Coenzyme A  (peroxisome)
   Genes: DECR2
   Evidence: PMID 11514237

227. Isomerization (C16:3), Peroxisomal (MAR05235)
   3,7,10-Hexadecatrienoyl Coenzyme A => 2,7,10-Hexadecatrienoyl Coenzyme A  (peroxisome)
   Genes: EHHADH or ECI2
   Evidence: PMID 1495956, 2303409, 10419495, 3582650

228. Fatty Acid Beta Oxidation (C16:3->C14:2), Peroxisomal (MAR05193)
   CoA + H2O + NAD+ + 2,7,10-Hexadecatrienoyl Coenzyme A => acetyl-CoA + H+ + NADH + 5,8-Tetradecadienoyl Coenzyme A  (peroxisome)
   Genes: ACAA1 and EHHADH and HSD17B4
   Evidence: PMID 20558530

229. Fatty Acid Beta Oxidation (C14:2->C12:2), Peroxisomal (MAR05175)
   CoA + H2O + NAD+ + O2 + 5,8-Tetradecadienoyl Coenzyme A => acetyl-CoA + H+ + H2O2 + NADH + 3,6-Dodecadienoyl Coenzyme A  (peroxisome)
   Genes: ACAA1 and EHHADH and HSD17B4 and ACOX1
   Evidence: PMID 20558530

230. Isomerization (C12:2), Peroxisomal (MAR05081)
   3,6-Dodecadienoyl Coenzyme A => 2,6-Dodecadienoyl Coenzyme A  (peroxisome)
   Genes: EHHADH or ECI2
   Evidence: PMID 1495956, 2303409, 10419495, 3582650

231. Fatty Acid Beta Oxidation (C12:2->C10:1), Peroxisomal (MAR06483)
   CoA + H2O + NAD+ + 2,6-Dodecadienoyl Coenzyme A => 4-cis-decenoyl-CoA + acetyl-CoA + H+ + NADH  (peroxisome)
   Genes: ACAA1 and EHHADH and HSD17B4
   Evidence: PMID 20558530

232. RE1519X (MAR02818), EC 1.3.99.13
   4-cis-decenoyl-CoA + FAD => 2-trans-4-cis-decadienoyl-CoA + FADH2  (peroxisome)
   Genes: ACOX3 or ACOX1
   Evidence: PMID 10407780, 11356167, 8973539 Closed in the default model.

233. Fatty Acid Beta Oxidation (C10:2->C10:1), Peroxisomal (MAR04974)
   2-trans-4-cis-decadienoyl-CoA + H+ + NADPH => NADP+ + trans-3-decenoyl-CoA  (peroxisome)
   Genes: DECR2
   Evidence: PMID 11514237 Closed in the default model.

234. Fatty Acid Beta Oxidation (C10:1->C10:2), Peroxisomal (MAR04966)
   4-cis-decenoyl-CoA + O2 => 2-trans-4-cis-decadienoyl-CoA + H2O2  (peroxisome)
   Genes: ACOX1
   Evidence: PMID 18536048, 17458872

235. Beta Oxidation of Long Chain Fatty Acid (MAR01001), EC 4.2.1.74
   (6Z,9Z,12Z,15Z,18Z,21Z)-tetracosahexaenoyl-CoA + CoA + H2O + NAD+ + O2 => (4Z,7Z,10Z,13Z,16Z,19Z)-docosahexaenoyl-CoA + acetyl-CoA + H+ + H2O2 + NADH  (peroxisome)
   Genes: (ACAA1 and HSD17B4 and ACOX1) or (ACAA1 and EHHADH and ACOX1)

236. Beta Oxidation of Long Chain Fatty Acid (MAR00972), EC 4.2.1.74
   (4Z,7Z,10Z,13Z,16Z,19Z)-docosahexaenoyl-CoA + CoA + H2O + NAD+ => acetyl-CoA + H+ + NADH + (5Z,8Z,11Z,14Z,17Z)-eicosapentaenoyl-CoA  (peroxisome)
   Genes: (ACAA1 and HSD17B4 and ACOX1) or (ACAA1 and EHHADH and ACOX1)

237. Beta Oxidation of Long Chain Fatty Acid (MAR01005), EC 4.2.1.74
   CoA + H2O + hexacosanoyl-CoA + NAD+ + O2 => acetyl-CoA + H+ + H2O2 + NADH + tetracosanoyl-CoA  (peroxisome)
   Genes: (ACAA1 and HSD17B4 and ACOX1) or (ACAA1 and EHHADH and ACOX1)

238. Beta Oxidation of Long Chain Fatty Acid (MAR00974), EC 4.2.1.74
   2 CoA + 2 H2O + 2 NAD+ + 2 O2 + tetracosanoyl-CoA => 2 acetyl-CoA + eicosanoyl-CoA + 2 H+ + 2 H2O2 + 2 NADH  (peroxisome)
   Genes: (ACAA1 and HSD17B4 and ACOX1) or (ACAA1 and EHHADH and ACOX1)

239. Beta Oxidation of Long Chain Fatty Acid (MAR00872), EC 4.2.1.74
   CoA + eicosanoyl-CoA + H2O + NAD+ + O2 => acetyl-CoA + H+ + H2O2 + NADH + stearoyl-CoA  (peroxisome)
   Genes: (ACAA1 and HSD17B4 and ACOX1) or (ACAA1 and EHHADH and ACOX1)

240. Beta Oxidation of Long Chain Fatty Acid (MAR00777), EC 2.3.1.16
   CoA + H2O + NAD+ + O2 + stearoyl-CoA => acetyl-CoA + H+ + H2O2 + NADH + palmitoyl-CoA  (peroxisome)
   Genes: (ACAA1 and HSD17B4 and ACOX1) or (ACAA1 and EHHADH and ACOX1)

241. Beta Oxidation of Long Chain Fatty Acid (MAR00759), EC 4.2.1.74
   4 CoA + 4 H2O + 4 NAD+ + 4 O2 + palmitoyl-CoA => 4 acetyl-CoA + 4 H+ + 4 H2O2 + 4 NADH + octanoyl-CoA  (peroxisome)
   Genes: (ACAA1 and HSD17B4 and ACOX1) or (ACAA1 and EHHADH and ACOX1)

242. Palmitoyl Coenzyme A:L-Carnitine O-Palmitoyltransferase (MAR02121), EC 2.3.1.21
   L-carnitine + palmitoyl-CoA <=> CoA + L-palmitoylcarnitine  (peroxisome)
   Genes: CPT1A and CPT2
   Evidence: PMID 1735445, 1988962, 2355017, 6361812, 7892212

243. Fatty Acid Beta Oxidation (C16->C14), Peroxisomal (MAR05327)
   CoA + H2O + NAD+ + O2 + palmitoyl-CoA => acetyl-CoA + H+ + H2O2 + myristoyl-CoA + NADH  (peroxisome)
   Genes: ACAA1 and EHHADH and HSD17B4 and ACOX1
   Evidence: PMID 11411544, 7876265

244. Fatty Acid Beta Oxidation (C14->C12), Peroxisomal (MAR05180)
   CoA + H2O + myristoyl-CoA + NAD+ + O2 => acetyl-CoA + H+ + H2O2 + lauroyl-CoA + NADH  (peroxisome)
   Genes: ACAA1 and EHHADH and HSD17B4 and ACOX1
   Evidence: PMID 11411544

245. Fatty Acid Beta Oxidation (C12->C10), Peroxisomal (MAR05097)
   CoA + H2O + lauroyl-CoA + NAD+ + O2 => acetyl-CoA + decanoyl-CoA + H+ + H2O2 + NADH  (peroxisome)
   Genes: ACAA1 and EHHADH and HSD17B4 and ACOX1
   Evidence: PMID 11411544

246. Fatty Acid Beta Oxidation (C10->C8), Peroxisomal (MAR05025)
   CoA + decanoyl-CoA + H2O + NAD+ + O2 => acetyl-CoA + H+ + H2O2 + NADH + octanoyl-CoA  (peroxisome)
   Genes: ACAA1 and EHHADH and HSD17B4 and ACOX1
   Evidence: PMID 11411544

247. Fatty Acid Beta Oxidation (C24->C22), Peroxisomal (MAR05431)
   CoA + H2O + NAD+ + O2 + tetracosanoyl-CoA => acetyl-CoA + docosanoyl-CoA + H+ + H2O2 + NADH  (peroxisome)
   Genes: ACAA1 and EHHADH and HSD17B4 and ACOX1
   Evidence: PMID 2117919

248. Fatty Acid Beta Oxidation (C22->C20), Peroxisomal (MAR05421)
   CoA + docosanoyl-CoA + H2O + NAD+ + O2 => acetyl-CoA + eicosanoyl-CoA + H+ + H2O2 + NADH  (peroxisome)
   Genes: ACAA1 and EHHADH and HSD17B4 and ACOX1
   Evidence: PMID 11124748

249. Heptadecanoate Transport into the Mitochondria (MAR01452), EC 1.1.1.88
   heptadecanoylcarnitine [cytosol] => heptadecanoylcarnitine [mitochondria]
   Genes: SLC25A20
   Evidence: PMID 14598172 Closed in the default model.

250. Lecithin-Cholesterol Acyltransferase (MAR01475), EC 2.3.1.43
   cholesterol + PC-LD pool => cholesterol-ester pool + 2-lysolecithin pool  (extracellular)
   Genes: LCAT
   Evidence: PMID 11435418, 11966470

251. Transport into the Mitochondria (Carnitine) (MAR01486), EC 4.4.1.5
   (6Z,9Z)-octadecadienoylcarnitine [cytosol] => (6Z,9Z)-octadecadienoylcarnitine [mitochondria]
   Genes: SLC25A20 Closed in the default model.

252. Transport into the Mitochondria (Carnitine) (MAR01487)
   linoleic-carnitine [cytosol] => linoleic-carnitine [mitochondria]
   Genes: SLC25A20 Closed in the default model.

253. Transport into the Mitochondria (Carnitine) (MAR01492)
   gamma-linolenoylcarnitine [cytosol] => gamma-linolenoylcarnitine [mitochondria]
   Genes: SLC25A20 Closed in the default model.

254. Transport into the Cytosol from Peroxisome (Carnitine) (MAR01587)
   O-propanoylcarnitine [peroxisome] => O-propanoylcarnitine [cytosol]
   Evidence: PMID 7654220 Closed in the default model.

255. Transport into the Mitochondria from Cytosol (Carnitine) (MAR01588)
   O-propanoylcarnitine [cytosol] => O-propanoylcarnitine [mitochondria]
   Genes: SLC25A20
   Evidence: PMID 7654220 Closed in the default model.

256. Pentadecanoate Transport into the Mitochondria (MAR01671), EC 4.2.1.17
   pentadecanoylcarnitine [cytosol] => pentadecanoylcarnitine [mitochondria]
   Genes: SLC25A20
   Evidence: PMID 14598172 Closed in the default model.

257. Transport into the Mitochondria (Carnitine) (MAR01721), EC 2.4.99.7
   (6Z,9Z,12Z,15Z)-octadecatetraenoylcarnitine [cytosol] => (6Z,9Z,12Z,15Z)-octadecatetraenoylcarnitine [mitochondria]
   Genes: SLC25A20 Closed in the default model.

258. Transport into the Mitochondria (Carnitine) (MAR01755)
   (9Z,12Z,15Z,18Z,21Z)-tetracosapentaenoylcarnitine [cytosol] <=> (9Z,12Z,15Z,18Z,21Z)-tetracosapentaenoylcarnitine [mitochondria]
   Genes: SLC25A20

259. Transport into the Mitochondria (Carnitine) (MAR01763), EC 3.6.1.15
   (6Z,9Z,12Z,15Z,18Z)-tetracosapentaenoylcarnitine [cytosol] <=> (6Z,9Z,12Z,15Z,18Z)-tetracosapentaenoylcarnitine [mitochondria]
   Genes: SLC25A20

260. Transport into the Mitochondria (Carnitine) (MAR01775)
   (9Z,12Z,15Z,18Z)-tetracosatetraenoylcarnitine [cytosol] <=> (9Z,12Z,15Z,18Z)-tetracosatetraenoylcarnitine [mitochondria]
   Genes: SLC25A20

261. Transport into the Mitochondria (Carnitine) (MAR01799), EC 1.11.1.7
   (5Z,8Z,11Z,14Z,17Z)-eicosapentaenoylcarnitine [cytosol] => (5Z,8Z,11Z,14Z,17Z)-eicosapentaenoylcarnitine [mitochondria]
   Genes: SLC25A20 Closed in the default model.

262. Transport into the Mitochondria (Carnitine) (MAR01814), EC 2.7.1.28
   tetradecenoylcarnitine(5) [cytosol] => tetradecenoylcarnitine(5) [mitochondria]
   Genes: SLC25A20 Closed in the default model.

263. Palmitoyl Coenzyme A:L-Carnitine O-Palmitoyltransferase (MAR02122), EC 2.3.1.21
   L-carnitine + linoleoyl-CoA => CoA + linoleic-carnitine  (peroxisome)
   Genes: CPT1A and CPT2
   Evidence: PMID 1735445, 1988962, 2355017, 6361812, 7892212

264. Long-Chain-Fatty-Acid---Coa Ligase (MAR02310), EC 6.2.1.3
   ATP + CoA + palmitolate => AMP + PPi + (2E)-hexadecenoyl-CoA  (endoplasmic reticulum)
   Genes: ACSL4 or ACSL3 or ACSBG2 or SLC27A2 or ACSL1 or ACSL6 or ACSL5
   Evidence: PMID 8584017 Closed in the default model.

265. Long-Chain-Fatty-Acid---Coa Ligase (MAR02312), EC 6.2.1.3
   ATP + CoA + palmitolate => AMP + PPi + (2E)-hexadecenoyl-CoA  (cytosol)
   Genes: ACSL4 or ACSL3 or ACSBG2 or SLC27A2 or ACSL1 or ACSL6 or ACSL5
   Evidence: PMID 8584017 Closed in the default model.

266. Long-Chain-Fatty-Acid---Coa Ligase (MAR02313), EC 6.2.1.3
   ATP + CoA + 8 H+ + stearidonic acid => AMP + PPi + stearoyl-CoA  (endoplasmic reticulum)
   Genes: ACSL4 or ACSL3 or ACSBG2 or SLC27A2 or ACSL1 or ACSL6 or ACSL5
   Evidence: PMID 8584017

267. Long-Chain-Fatty-Acid---Coa Ligase (MAR02314), EC 6.2.1.3
   ATP + CoA + linolenate => AMP + gamma-linolenoyl-CoA + PPi  (endoplasmic reticulum)
   Genes: ACSL4 or ACSL3 or ACSBG2 or SLC27A2 or ACSL1 or ACSL6 or ACSL5
   Evidence: PMID 8584017 Closed in the default model.

268. Long-Chain-Acyl Coenzyme A Dehydrogenase (MAR02381), EC 2.3.1.86
   3-oxooleoyl-CoA + CoA => acetyl-CoA + palmitoleoyl-CoA  (mitochondria)
   Genes: (HADHB and ACAA2) or (ACAA1 and HADHB)

269. RE1516X (MAR02804), EC 1.3.99.13
   FAD + linoleoyl-CoA => FADH2 + trans,cis,cis-2,9,12-octadecatrienoyl-CoA  (peroxisome)
   Genes: ACOX3 or ACOX1
   Evidence: PMID 10407780, 11356167, 8973539 Closed in the default model.

270. RE1517X (MAR02808), EC 1.3.99.13
   cis,cis-palmito-7,10-dienoyl-CoA + FAD <=> FADH2 + trans,cis,cis-2,7,10-hexadecatrienoyl-CoA  (peroxisome)
   Genes: ACOX3 or ACOX1
   Evidence: PMID 10407780, 11356167, 8973539

271. RE1518X (MAR02810), EC 1.3.99.13
   cis,cis-myristo-5,8-dienoyl-CoA + FAD => FADH2 + trans-2-cis,cis-5,8-tetradecatrienoyl-CoA  (peroxisome)
   Genes: ACOX3 or ACOX1
   Evidence: PMID 10407780, 11356167, 8973539 Closed in the default model.

272. Long-Chain-Fatty-Acid- Coenzyme A Ligase (MAR03273), EC 6.2.1.3
   ATP + CoA + palmitolate => AMP + palmitoleoyl-CoA + PPi  (mitochondria)
   Genes: ACSL4 or ACSL3 or ACSL1 or ACSL6 or ACSL5
   Evidence: PMID 10479480, 9784915

273. RE2913X (MAR03276), EC 1.3.99.3
   FAD + palmitoleoyl-CoA => FADH2 + trans,cis-hexadeca-2,9-dienoyl-CoA  (peroxisome)
   Genes: ACOX3 or ACOX1
   Evidence: PMID 1047780, 11135616, 8973539 Closed in the default model.

274. RE2914X (MAR03289), EC 1.3.99.3
   (7Z)-tetradecenoyl-CoA + FAD => FADH2 + trans,cis-myristo-2,7-dienoyl-CoA  (peroxisome)
   Genes: ACOX3 or ACOX1
   Evidence: PMID 1047780, 11135616, 8973539 Closed in the default model.

275. Acyl Coenzyme A Oxidase (MAR03371), EC 1.3.3.6
   cis,cis-myristo-5,8-dienoyl-CoA + O2 => H2O2 + trans-2-cis,cis-5,8-tetradecatrienoyl-CoA  (mitochondria)
   Genes: ACOX1
   Evidence: PMID 10407780, 7775433 Closed in the default model.

276. Dodecenoyl Coenzyme A Isomerase (MAR03374), EC 5.3.3.8
   trans-2-cis,cis-5,8-tetradecatrienoyl-CoA <=> (3E,5Z,8Z)-Tetradecatrienoyl Coenzyme A  (mitochondria)
   Genes: EHHADH or ECI1 or ECI2
   Evidence: PMID 10407780, 7775433

277. RE3000M (MAR03376), EC 2.3.1.16
   (3E,5Z,8Z)-Tetradecatrienoyl Coenzyme A <=> Trans-2-Cis,Cis-4,8-Tetradecatrienoyl Coenzyme A  (mitochondria)
   Genes: ECH1
   Evidence: PMID 10407780, 7775433

278. 2,4-Dienoyl Coenzyme A Reductase (NADPH) (MAR03377), EC 1.3.1.34
   H+ + NADPH + Trans-2-Cis,Cis-4,8-Tetradecatrienoyl Coenzyme A <=> NADP+ + Trans-3-Cis-8-Tetradecadienoyl Coenzyme A  (mitochondria)
   Genes: DECR1
   Evidence: PMID 10407780, 7775433

279. Dodecenoyl Coenzyme A Isomerase (MAR03378), EC 5.3.3.8
   Trans-2-Cis-8-Tetradecadienoyl Coenzyme A <=> Trans-3-Cis-8-Tetradecadienoyl Coenzyme A  (mitochondria)
   Genes: EHHADH or ECI1 or ECI2
   Evidence: PMID 10407780, 7775433

280. Enoyl Coenzyme A Hydratase (MAR03379), EC 4.2.1.17
   H2O + Trans-2-Cis-8-Tetradecadienoyl Coenzyme A <=> (3S)-3-Hydroxy-Cis-8-Tetradecenoyl Coenzyme A  (mitochondria)
   Genes: HADHA or EHHADH or ECHS1 or HADHB
   Evidence: PMID 10407780, 7775433

281. 3-Hydroxyacyl Coenzyme A Dehydrogenase (MAR03380), EC 1.1.1.35
   NAD+ + (3S)-3-Hydroxy-Cis-8-Tetradecenoyl Coenzyme A <=> H+ + NADH + 3-Oxo-Cis-8-Tetradecenoyl Coenzyme A  (mitochondria)
   Genes: HSD17B10 or EHHADH or HSD17B4 or HADH
   Evidence: PMID 10407780, 7775433

282. Phytanate- Coenzyme A Ligase (MAR03389), EC 6.2.1.24
   ATP + CoA + phytanic acid <=> AMP + PPi + 3(S)-Phytanoyl Coenzyme A  (peroxisome)
   Genes: SLC27A2
   Evidence: PMID 11356164

283. Phytanoyl Coenzyme A Dioxygenase (MAR03384), EC 1.14.11.18
   AKG + O2 + 3(S)-Phytanoyl Coenzyme A => CO2 + succinate + 3(S)-2-Hydroxyphytanoyl Coenzyme A  (peroxisome)
   Genes: PHYH
   Evidence: PMID 8954107

284. RE3072X (MAR03385), EC 1.2.1.3
   3(S)-2-Hydroxyphytanoyl Coenzyme A <=> 2(S)-pristanal + formyl-CoA  (peroxisome)
   Genes: HACL1
   Evidence: PMID 10468558

285. Long-Chain-Aldehyde Dehydrogenase (MAR03386), EC 1.2.1.48
   2(S)-pristanal + H2O + NAD+ <=> 2 H+ + NADH + pristanic acid  (peroxisome)
   Evidence: PMID 11356164, 9662422

286. Long-Chain-Fatty-Acid- Coenzyme A Ligase (MAR03387), EC 6.2.1.3
   ATP + CoA + pristanic acid <=> (2S)-pristanoyl-CoA + AMP + PPi  (peroxisome)
   Genes: ACSL4 or ACSL3 or SLC27A2 or ACSL1 or ACSL6 or ACSL5
   Evidence: PMID 11060359, 11356164

287. Fatty Acid Activation (C15), Peroxisomal (MAR05183)
   ATP + CoA + pristanic acid => AMP + PPi + Pristanoyl Coenzyme A  (peroxisome)
   Genes: SLC27A2
   Evidence: PMID 11591435, 10198260 Closed in the default model.

288. Peroxisomal Lumped Long Chain Fatty Acid Oxidation (MAR01600), EC 3.1.4.17
   3 CoA + 3 H2O + 3 NAD+ + 2 O2 + Pristanoyl Coenzyme A => acetyl-CoA + 5 H+ + 2 H2O2 + 3 NADH + 2 propanoyl-CoA + 4,8-Dimethylnonanoyl Coenzyme A  (peroxisome)
   Genes: ACAA1 and ACOX3 and EHHADH and HSD17B4
   Evidence: PMID 11591435, 12814641, 15599942, 1679347, 7487879, 8188243

289. Carnitine Dimethyl Nonanoyl Transferase, Revsible, Peroxisomal (MAR00139), EC 2.3.1.7
   L-carnitine + 4,8-Dimethylnonanoyl Coenzyme A <=> CoA + 4,8-dimethylnonanoylcarnitine  (peroxisome)
   Genes: CROT or CRAT
   Evidence: PMID 15464416, 7829107

290. Peroxisomal Acyl Coenzyme A Thioesterase (MAR01674)
   H2O + Pristanoyl Coenzyme A => CoA + H+ + pristanic acid  (peroxisome)
   Genes: ACOT2
   Evidence: PMID 10944470

291. Fatty Acid Beta Oxidation (C15Br->C13Br), Peroxisomal (MAR05184)
   CoA + H2O + NAD+ + O2 + Pristanoyl Coenzyme A => 4,8,12-trimethyltridecanoyl-CoA + H+ + H2O2 + NADH + propanoyl-CoA  (peroxisome)
   Genes: ACAA1 and ACOX3 and EHHADH and HSD17B4
   Evidence: PMID 11591435

292. Fatty Acid Beta Oxidation (C13Br->C11Br), Peroxisomal (MAR05108)
   4,8,12-trimethyltridecanoyl-CoA + CoA + H2O + NAD+ + O2 => acetyl-CoA + H+ + H2O2 + NADH + 2,6,10-Trimethyl Undecanoyl Coenzyme A  (peroxisome)
   Genes: ACAA1 and ACOX3 and EHHADH and HSD17B4
   Evidence: PMID 11591435

293. Fatty Acid Beta Oxidation (C11Br->C9Br), Peroxisomal (MAR05028)
   CoA + H2O + NAD+ + O2 + 2,6,10-Trimethyl Undecanoyl Coenzyme A => H+ + H2O2 + NADH + propanoyl-CoA + 4,8-Dimethylnonanoyl Coenzyme A  (peroxisome)
   Genes: ACAA1 and ACOX3 and EHHADH and HSD17B4
   Evidence: PMID 11591435

294. RE3110R (MAR03399), EC 3.3.2.9
   (6Z,9Z,12Z,15Z)-octadecatetraenoyl-CoA + H+ + malonyl-CoA => CO2 + CoA + 3-keto-eicosa-8,11,14,17-all-cis-tetraenoyl-CoA  (endoplasmic reticulum)
   Genes: ELOVL5 or ELOVL1 or ELOVL6 or ELOVL2
   Evidence: PMID 10970790 Closed in the default model.

295. RE3112R (MAR03401), EC 3.1.3.59
   H+ + NADPH + 3-keto-eicosa-8,11,14,17-all-cis-tetraenoyl-CoA => NADP+ + 3(S)-hydroxy-all-cis-8,11,14,17-eicosatetraenoyl-CoA  (endoplasmic reticulum)
   Genes: ELOVL1
   Evidence: PMID 10970790 Closed in the default model.

296. RE3113R (MAR03402)
   3(S)-hydroxy-all-cis-8,11,14,17-eicosatetraenoyl-CoA => H2O + eicosa-(2E,8Z,11Z,14Z,17Z)-pentaenoyl-CoA  (endoplasmic reticulum)
   Genes: ELOVL1
   Evidence: PMID 10970790 Closed in the default model.

297. RE3106R (MAR03395)
   H+ + NADPH + eicosa-(2E,8Z,11Z,14Z,17Z)-pentaenoyl-CoA => (8Z,11Z,14Z,17Z)-eicosatetraenoyl-CoA + NADP+  (endoplasmic reticulum)
   Genes: ELOVL1
   Evidence: PMID 10970790 Closed in the default model.

298. RE3170R (MAR03500)
   (8Z,11Z,14Z,17Z)-eicosatetraenoyl-CoA + H+ + malonyl-CoA => CO2 + CoA + 3-oxo-docosa-10,13,16,19-all-cis-tetraenoyl-CoA  (endoplasmic reticulum)
   Genes: ELOVL5 or ELOVL1 or ELOVL6 or ELOVL2
   Evidence: PMID 10970790 Closed in the default model.

299. RE3171R (MAR03502), EC 6.2.1.3
   H+ + NADPH + 3-oxo-docosa-10,13,16,19-all-cis-tetraenoyl-CoA => NADP+ + 3(S)-hydroxy-docosa-10,13,16,19-all-cis-tetraenoyl-CoA  (endoplasmic reticulum)
   Genes: ELOVL1
   Evidence: PMID 10970790 Closed in the default model.

300. RE3172R (MAR03504)
   3(S)-hydroxy-docosa-10,13,16,19-all-cis-tetraenoyl-CoA => H2O + trans,cis,cis,cis,cis-2,10,13,16,19-docosapentaenoyl-CoA  (endoplasmic reticulum)
   Genes: ELOVL1
   Evidence: PMID 10970790 Closed in the default model.

301. RE3169R (MAR03499), EC 1.1.1.35
   H+ + NADPH + trans,cis,cis,cis,cis-2,10,13,16,19-docosapentaenoyl-CoA => 10,13,16,19-docosatetraenoyl-CoA + NADP+  (endoplasmic reticulum)
   Genes: ELOVL1
   Evidence: PMID 10970790 Closed in the default model.

302. RE3174R (MAR03516)
   10,13,16,19-docosatetraenoyl-CoA + H+ + malonyl-CoA => CO2 + CoA + 3-oxo-tetracosa-12,15,18,21-all-cis-tetraenoyl-CoA  (endoplasmic reticulum)
   Genes: ELOVL5 or ELOVL1 or ELOVL6 or ELOVL2
   Evidence: PMID 10970790 Closed in the default model.

303. RE3175R (MAR03518)
   H+ + NADPH + 3-oxo-tetracosa-12,15,18,21-all-cis-tetraenoyl-CoA => NADP+ + 3(S)-hydroxy-tetracosa-12,15,18,21-all-cis-tetraenoyl-CoA  (endoplasmic reticulum)
   Genes: ELOVL1
   Evidence: PMID 10970790 Closed in the default model.

304. RE3176R (MAR03535)
   3(S)-hydroxy-tetracosa-12,15,18,21-all-cis-tetraenoyl-CoA => H2O + trans,cis,cis,cis,cis-2,12,15,18,21-tetracosapentaenoyl-CoA  (endoplasmic reticulum)
   Genes: ELOVL1
   Evidence: PMID 10970790 Closed in the default model.

305. RE3173R (MAR03507)
   H+ + NADPH + trans,cis,cis,cis,cis-2,12,15,18,21-tetracosapentaenoyl-CoA => 12,15,18,21-tetracosatetraenoyl-CoA + NADP+  (endoplasmic reticulum)
   Genes: ELOVL1
   Evidence: PMID 10970790 Closed in the default model.